One subsystem of KBase model GCF_000194605.1, a genome-scale metabolic model of Fluviicola taffensis DSM 16823: 8 reactions and 5 genes.
The model file names no subsystems; reactions are grouped by the subsystem or pathway that their identifiers have in BiGG, VMH, KEGG or MetaCyc, so a group may be only a fragment of its pathway.

1. N6-(L-1,3-Dicarboxypropyl)-L-lysine:NADP+ oxidoreductase, EC 1.5.1.10
   H2O + NADP + Saccharopine ⇌ NADPH + L-Glutamate + H+ + 2-Aminoadipate 6-semialdehyde  (cytosol)
   Genes: FLUTA_RS06555

2. LL-2,6-Diaminoheptanedioate 2-epimerase, EC 5.1.1.7
   LL-2,6-Diaminopimelate ⇌ meso-2,6-Diaminopimelate  (cytosol)
   Genes: FLUTA_RS17035

3. UDP-N-acetylmuramoyl-L-alanyl-D-glutamate:(L)-meso-2,6-diaminoheptanedioate gamma-ligase (ADP-forming), EC 6.3.2.13
   ATP + meso-2,6-Diaminopimelate + UDP-N-acetylmuramoyl-L-alanyl-D-glutamate → ADP + Phosphate + H+ + UDP-N-acetylmuramoyl-L-alanyl-D-gamma-glutamyl-meso-2-6-diaminopimelate  (cytosol)
   Genes: FLUTA_RS11075

4. UDP-N-acetylmuramoyl-L-alanyl-D-glutamyl-meso-2,6-diaminoheptanedioate:D-alanyl-D-alanine ligase(ADP-forming), EC 6.3.2.10, 6.3.2.15
   ATP + Ala-Ala + UDP-N-acetylmuramoyl-L-alanyl-D-gamma-glutamyl-meso-2-6-diaminopimelate → ADP + Phosphate + H+ + UDP-N-acetylmuramoyl-L-alanyl-D-glutamyl-6-carboxy-L-lysyl-D-alanyl- D-alanine  (cytosol)

5. meso-2,6-diaminoheptanedioate carboxy-lyase (L-lysine-forming), EC 4.1.1.20
   H+ + meso-2,6-Diaminopimelate → CO2 + L-Lysine  (cytosol)
   Genes: FLUTA_RS00525

6. rxn03012, EC 3.5.99.-
   L-2-Amino-6-oxopimelate → H2O + H+ + tetrahydrodipicolinate  (cytosol)

7. Succinyl-CoA:2,3,4,5-tetrahydropyridine-2,6-dicarboxylate N-succinyltransferase, EC 2.3.1.117
   CoA + N-Succinyl-L-2-amino-6-oxopimelate → H2O + Succinyl-CoA + tetrahydrodipicolinate  (cytosol)
   Genes: FLUTA_RS04825

8. 2,3,4,5-Tetrahydrodipicolinate:NADP+ oxidoreductase, EC 1.3.1.26
   NADPH + H+ + Dihydrodipicolinate → NADP + tetrahydrodipicolinate  (cytosol)

Genes: FLUTA_RS06555, FLUTA_RS17035, FLUTA_RS11075, FLUTA_RS00525, FLUTA_RS04825

Subsystem: Lysine biosynthesis